C5-Branched dibasic acid metabolism in Escherichia coli O6:K15:H31 (strain 536 / UPEC)
Subsystem of Path2Models BMID000000141839, a genome-scale metabolic model of Escherichia coli O6:K15:H31 (strain 536 / UPEC). It holds 5 reactions and 17 genes.
The model assigns no subsystems; reactions are grouped by the KEGG pathway of their KEGG reaction, so a group may be only a fragment of its pathway. Arrows are two-way because the pipeline did not curate directions.

1. R03898 (MNXR15483_i), EC 4.2.1.35
   H2O + citraconate(2-) <-> D-erythro-3-methylmalate(2-)  (intracellular)
   Genes: ECP_0073 or ECP_0074

2. (2R,3S)-3-methylmalate:NAD+ oxidoreductase (MNXR14719_i), EC 1.1.1.85, 1.1.1.n5
   NADH(2-) + CO(2) + 2-oxobutanoate <-> D-erythro-3-methylmalate(2-) + NAD(+)  (intracellular)
   Genes: ECP_0075

3. (R)-2-Methylmalate hydro-lyase (MNXR7636_i), EC 4.2.1.35
   H2O + citraconate(2-) <-> D-citramalate(2-)  (intracellular)
   Genes: ECP_0073 or ECP_0074

4. pyruvate:pyruvate acetaldehydetransferase (decarboxylating) (MNXR392_i), EC 2.2.1.6, 4.1.3.18
   H(+) + 2 pyruvate <-> CO(2) + 2-acetyllactate  (intracellular)
   Genes: ECP_0079 or ECP_0080 or ECP_3877 or ECP_3878 or ECP_3962 or MetaCyc_GIY5_78_MONOMER or MetaCyc_GIY5_79_MONOMER or MetaCyc_GIY5_3906_MONOMER or MetaCyc_GIY5_3907_MONOMER or MetaCyc_GIY5_3994_MONOMER

5. Itaconate:CoA ligase (ADP-forming) (MNXR3139_i), EC 6.2.1.5
   CoA + itaconate(2-) + ATP <-> itaconyl-CoA(5-) + ADP + phosphate  (intracellular)
   Genes: ECP_0739 or ECP_0740 or ECP_4277 or ECP_4278

Genes: ECP_0073, ECP_0074, ECP_0075, ECP_0079, ECP_0080, ECP_3877, ECP_3878, ECP_3962, MetaCyc_GIY5_78_MONOMER, MetaCyc_GIY5_79_MONOMER, MetaCyc_GIY5_3906_MONOMER, MetaCyc_GIY5_3907_MONOMER, MetaCyc_GIY5_3994_MONOMER, ECP_0739, ECP_0740, ECP_4277, ECP_4278